1100700.0 (lanl/friendlyNets): Nitrogen metabolism
Organism: Limnohabitans sp. 2KL-3
5 reactions and 6 genes.
The model file names no subsystems; reactions are grouped by the subsystem or pathway that their identifiers have in BiGG, VMH, KEGG or MetaCyc, so a group may be only a fragment of its pathway.

reaction | equation | compartment | EC | gene rule | PMID
ammonium-hydroxide:NADP+ oxidoreductase | 3 NADH + 5 H+ + Nitrite → 2 H2O + 3 NAD + NH3 | cytosol | 1.6.6.-, 1.7.1.15, 1.7.1.4 | WP_089955288.1 or (WP_089963233.1 and WP_194944879.1 and WP_089963207.1) | -
carbonate hydro-lyase (carbon-dioxide-forming) | H+ + H2CO3 ⇌ H2O + CO2 | cytosol | 4.2.1.1 | WP_089952527.1 | -
Nitrite reductase (NAD(P)H) | 3 NADPH + 5 H+ + Nitrite → 2 H2O + 3 NADP + NH3 | cytosol | 1.7.1.4 | WP_194944879.1 or WP_089955288.1 or WP_089963207.1 | -
Cyanate C-N-lyase | Cyanate + H+ + H2CO3 ⇌ Carbamate + CO2 | cytosol | 4.2.1.104 | WP_089959451.1 | -
carbamate hydro-lyase | 2 H+ + Carbamate → CO2 + NH3 | cytosol | 3.5.1.110, 4.2.1.104 | - | -